A KEGG organism pathway
Organism: Nitratireductor kimnyeongensis (Prokaryotes > Bacteria > Alphaproteobacteria > Nitratireductor)
Projected from a reference pathway through KEGG orthologs, so not all of it need apply to this organism.
Only part of this genome's gene assignments is listed here.

## Reaction sequence 1
1) D-Fructose 6-phosphate => D-Glucosamine 6-phosphate. L-Glutamine + D-Fructose 6-phosphate <=> L-Glutamate + D-Glucosamine 6-phosphate (R00768, EC 2.6.1.16). Catalysed by glutamine---fructose-6-phosphate transaminase (isomerizing): KW403_07805, glmS (KW403_17640).
2) D-Glucosamine 6-phosphate => alpha-D-Glucosamine 1-phosphate. alpha-D-Glucosamine 1-phosphate <=> D-Glucosamine 6-phosphate (R02060, EC 5.4.2.10). Catalysed by phosphoglucosamine mutase: glmM (KW403_07970).
3) alpha-D-Glucosamine 1-phosphate => N-Acetyl-alpha-D-glucosamine 1-phosphate. Acetyl-CoA + alpha-D-Glucosamine 1-phosphate <=> CoA + N-Acetyl-alpha-D-glucosamine 1-phosphate (R05332, EC 2.3.1.157). Catalysed by bifunctional UDP-N-acetylglucosamine pyrophosphorylase / glucosamine-1-phosphate N-acetyltransferase: glmU (KW403_17645).
4) N-Acetyl-alpha-D-glucosamine 1-phosphate => UDP-N-acetyl-alpha-D-glucosamine. UTP + N-Acetyl-alpha-D-glucosamine 1-phosphate <=> Diphosphate + UDP-N-acetyl-alpha-D-glucosamine (R00416, EC 2.7.7.23). Catalysed by bifunctional UDP-N-acetylglucosamine pyrophosphorylase / glucosamine-1-phosphate N-acetyltransferase: glmU.
5) UDP-N-acetyl-alpha-D-glucosamine => UDP-N-acetyl-3-(1-carboxyvinyl)-D-glucosamine. Phosphoenolpyruvate + UDP-N-acetyl-alpha-D-glucosamine <=> UDP-N-acetyl-3-(1-carboxyvinyl)-D-glucosamine + Orthophosphate (R00660, EC 2.5.1.7). Catalysed by UDP-N-acetylglucosamine 1-carboxyvinyltransferase: murA (KW403_09035), murA (KW403_12035).
6) UDP-N-acetyl-3-(1-carboxyvinyl)-D-glucosamine => UDP-N-acetylmuramate. UDP-N-acetylmuramate + NAD+ <=> UDP-N-acetyl-3-(1-carboxyvinyl)-D-glucosamine + NADH + H+ (R03191, EC 1.3.1.98). Catalysed by UDP-N-acetylmuramate dehydrogenase: murB (KW403_01805). Alternatively: UDP-N-acetylmuramate + NADP+ <=> UDP-N-acetyl-3-(1-carboxyvinyl)-D-glucosamine + NADPH + H+ (R03192, EC 1.3.1.98). Catalysed by UDP-N-acetylmuramate dehydrogenase: murB.

## Reaction sequence 2
1) alpha-D-Glucose => alpha-D-Glucose 6-phosphate. ATP + alpha-D-Glucose <=> ADP + alpha-D-Glucose 6-phosphate (R01786, EC 2.7.1.2). Catalysed by glucokinase: KW403_08355.
2) alpha-D-Glucose 6-phosphate => D-Glucose 1-phosphate. D-Glucose 1-phosphate <=> alpha-D-Glucose 6-phosphate (R00959, EC 5.4.2.2). Catalysed by phosphomannomutase / phosphoglucomutase: KW403_14360.
3) D-Glucose 1-phosphate => UDP-glucose. UTP + D-Glucose 1-phosphate <=> Diphosphate + UDP-glucose (R00289, EC 2.7.7.9). Catalysed by UTP--glucose-1-phosphate uridylyltransferase: galU (KW403_03875).

## Reaction sequence 3
1) UDP-glucose <=> UDP-alpha-D-galactose (R00291, EC 5.1.3.2). Catalysed by UDP-glucose 4-epimerase: galE (KW403_14325).
2) UDP-alpha-D-galactose <=> UDP-alpha-D-galactofuranose (R00505, EC 5.4.99.9). Catalysed by UDP-galactopyranose mutase: glf (KW403_13140).

## Reaction sequence 4 (genes listed for only part of it)
1) 1,6-Anhydro-N-acetyl-beta-muramate => N-Acetylmuramic acid 6-phosphate. ATP + 1,6-Anhydro-N-acetyl-beta-muramate + H2O <=> ADP + N-Acetylmuramic acid 6-phosphate (R12755, EC 2.7.1.170). Catalysed by anhydro-N-acetylmuramic acid kinase: KW403_09155.
2) N-Acetylmuramic acid 6-phosphate => N-Acetylmuramate. Reaction R11785.
3) N-Acetylmuramate => N-Acetylmuramic acid alpha-1-phosphate. N-Acetylmuramate + ATP <=> N-Acetylmuramic acid alpha-1-phosphate + ADP (R11024, EC 2.7.1.221). Catalysed by N-acetylmuramate 1-kinase: tsaE (KW403_08305).
4) N-Acetylmuramic acid alpha-1-phosphate => UDP-N-acetylmuramate. N-Acetylmuramic acid alpha-1-phosphate + UTP <=> UDP-N-acetylmuramate + Diphosphate (R11025, EC 2.7.7.99). Catalysed by N-acetyl-alpha-D-muramate 1-phosphate uridylyltransferase: KW403_08310.

## Reaction sequence 5 (genes listed for only part of it)
1) D-Mannose => D-Mannose 6-phosphate. Reaction R01326.
2) D-Mannose 6-phosphate <=> D-Mannose 1-phosphate (R01818, EC 5.4.2.8). Catalysed by phosphomannomutase / phosphoglucomutase: KW403_14360.
3) D-Mannose 1-phosphate => GDP-mannose. GTP + D-Mannose 1-phosphate <=> Diphosphate + GDP-mannose (R00885, EC 2.7.7.13). Catalysed by mannose-1-phosphate guanylyltransferase: KW403_14335.

## Further reactions
* dTDP-glucose => dTDP-4-oxo-6-deoxy-D-glucose. dTDP-glucose <=> dTDP-4-oxo-6-deoxy-D-glucose + H2O (R06513, EC 4.2.1.46). Catalysed by dTDP-glucose 4,6-dehydratase: KW403_01380.
* D-Arabinose 5-phosphate => 3-Deoxy-D-manno-octulosonate 8-phosphate. 3-Deoxy-D-manno-octulosonate 8-phosphate + Orthophosphate <=> Phosphoenolpyruvate + D-Arabinose 5-phosphate + H2O (R03254, EC 2.5.1.55). Catalysed by 2-dehydro-3-deoxyphosphooctonate aldolase (KDO 8-P synthase): kdsA (KW403_17165).
* alpha-D-Glucose 6-phosphate <=> D-Fructose 6-phosphate (R13199, EC 5.3.1.9). Catalysed by glucose-6-phosphate isomerase: pgi (KW403_09120).
* UDP-glucose => UDP-6-sulfoquinovose. UDP-glucose + Sulfite <=> UDP-6-sulfoquinovose + H2O (R05775, EC 3.13.1.1). Catalysed by UDP-sulfoquinovose synthase: KW403_02555.
* UDP-L-arabinose <=> UDP-L-arabinofuranose (R09009, EC 5.4.99.9). Catalysed by UDP-galactopyranose mutase: glf.
* N-Acetyl-D-glucosamine => N-Acetyl-alpha-D-glucosamine 1-phosphate. N-Acetyl-D-glucosamine + ATP <=> N-Acetyl-alpha-D-glucosamine 1-phosphate + ADP (R08968, EC 2.7.1.162, 2.7.1.-). Catalysed by N-acetylmuramate 1-kinase: tsaE.
* D-Fructose => D-Fructose 6-phosphate. ATP + D-Fructose <=> ADP + D-Fructose 6-phosphate (R00760, EC 2.7.1.4). Catalysed by fructokinase: KW403_14385.

Name of this pathway: Biosynthesis of nucleotide sugars - Nitratireductor kimnyeongensis
KEGG pathway nki01250
Class: Pathway map

## Modules complete in this genome
* UDP-Glc biosynthesis, Glc => UDP-Glc (M00549)
* UDP-GlcNAc biosynthesis, prokaryotes, Fru-6P => UDP-GlcNAc (M00909)
* UDP-MurNAc biosynthesis, Fru-6P => UDP-MurNAc (M00995)
* UDP-Galf biosynthesis, UDP-Glc => UDP-Galf (M01004)
